Glycerophospholipid metabolism in Enterococcus faecium UAA720
Subsystem of AGORA2 Enterococcus faecium UAA720, a genome-scale metabolic model of Enterococcus faecium UAA720, version 2.01. It holds 112 reactions and 21 genes.

- 14-methyl-hexa-decanoyl-ACP + CoA <-> acyl carrier protein + fa12coa,Anteiso-C17:0 CoA Anteisoheptadecanoyl-CoA in the cytosol. 14-methyl-hexa-decanoyl-ACP[acyl-carrier-protein] transferase (EC 2.3.1.180), encoded by SK9_RS15165 or SK9_RS05730.
- 2-methylbutanoyl-CoA(4-) + acyl carrier protein <-> 2-methylbutanoyl-ACP,2-methylbutyryl-ACP + CoA in the cytosol. 2-methylbutanoyl-CoA[acyl-carrier-protein] transferase (EC 2.3.1.180), encoded by SK9_RS05730 or SK9_RS15165.
- 12-methyl-tetra-decanoyl-ACP + CoA <-> acyl carrier protein + fa4coa,Anteiso-C15:0 CoA Anteisopentadecanoyl-CoA in the cytosol. 12-methyl-tetra-decanoyl-ACP[acyl-carrier-protein] transferase (EC 2.3.1.180), encoded by SK9_RS05730 or SK9_RS15165.
- acyl carrier protein + isobutyryl-CoA(4-) <-> 2-methylpropionyl-ACP,isobutyryl-ACP + CoA in the cytosol. 2-methylpropionyl-CoA[acyl-carrier-protein] transferase (EC 2.3.1.180), encoded by SK9_RS15165 or SK9_RS05730.
- 14-methyl-pentadecanoyl-ACP + CoA <-> acyl carrier protein + fa6coa,Iso-C16:0 CoA Isohexadecanoyl-CoA in the cytosol. 14-methyl-pentadecanoyl-ACP[acyl-carrier-protein] transferase (EC 2.3.1.180), encoded by SK9_RS15165 or SK9_RS05730.
- 15-methyl-hexa-decanoyl-ACP + CoA <-> acyl carrier protein + fa11coa, Iso-C17:0 CoA Isoheptadecanoyl-CoA in the cytosol. 15-methyl-hexa-decanoyl-ACP[acyl-carrier-protein] transferase (EC 2.3.1.180), encoded by SK9_RS15165 or SK9_RS05730.
- 13-methyl-tetra-decanoyl-ACP + CoA <-> acyl carrier protein + fa3coa,Iso-C15:0 CoA Isopentadecanoyl-CoA in the cytosol. 13-methyl-tetra-decanoyl-ACP[acyl-carrier-protein] transferase (EC 2.3.1.180), encoded by SK9_RS15165 or SK9_RS05730.
- 12-methyl-tridecanoyl-ACP + CoA <-> acyl carrier protein + fa1coa,Iso-C14:0 CoA Isotetradecanoyl-CoA in the cytosol. 12-methyl-tridecanoyl-ACP[acyl-carrier-protein] transferase (EC 2.3.1.180), encoded by SK9_RS15165 or SK9_RS05730.
- acyl carrier protein + Isovaleryl-CoA <-> 3-methylbutanoyl-ACP,isovaleryl-ACP + CoA in the cytosol. 3-methylbutanoyl-CoA[acyl-carrier-protein] transferase (EC 2.3.1.180), encoded by SK9_RS05730 or SK9_RS15165.
- CoA + Palmitoyl-ACP (n-C16:0ACP) <-> acyl carrier protein + Palmitoyl-CoA (n-C16:0CoA) in the cytosol. hexadecanoyl-ACP[acyl-carrier-protein] transferase (EC 2.3.1.180), encoded by SK9_RS05730 or SK9_RS15165.
- CoA + Octadecanoyl-ACP (n-C18:0ACP) <-> acyl carrier protein + Stearoyl-CoA (n-C18:0CoA) in the cytosol. stearyl-ACP[acyl-carrier-protein] transferase (EC 2.3.1.180), encoded by SK9_RS05730 or SK9_RS15165.
- CoA + Myristoyl-ACP (n-C14:0ACP) <-> acyl carrier protein + Tetradecanoyl-CoA (n-C14:0CoA) in the cytosol. tetradecanoyl-ACP[acyl-carrier-protein] transferase (EC 2.3.1.180), encoded by SK9_RS05730 or SK9_RS15165.
- 1-tetradecanoyl-sn-glycerol 3-phosphate + Tetradecanoyl-CoA (n-C14:0CoA) -> CoA + 1,2-ditetradecanoyl-sn-glycerol 3-phosphate in the cytosol. myristoyl-1-acylglycerol-3-phosphate O-acyltransferase (EC 2.3.1.51), encoded by SK9_RS16120.
- CTP + H+ + 1,2-ditetradecanoyl-sn-glycerol 3-phosphate -> CDP-1,2-ditetradecanoylglycerol + Diphosphate in the cytosol. CDP-diacylglycerol synthetase (n-C14:0) (EC 2.7.7.41), encoded by SK9_RS10895.
- CDP-1,2-ditetradecanoylglycerol + Glycerol 3-phosphate -> CMP + H+ + Phosphatidylglycerophosphate (ditetradecanoyl, n-C14:0) in the cytosol. Phosphatidylglycerol synthase (n-C14:0) (EC 2.7.8.5), encoded by SK9_RS03730 or SK9_RS05915.
- 1-octadecanoyl-sn-glycerol 3-phosphate + Stearoyl-CoA (n-C18:0CoA) -> CoA + 1,2-dioctadecanoyl-sn-glycerol 3-phosphate in the cytosol. stearoyl-1-acylglycerol-3-phosphate O-acyltransferase (EC 2.3.1.51), encoded by SK9_RS16120.
- CTP + H+ + 1,2-dioctadecanoyl-sn-glycerol 3-phosphate -> CDP-1,2-dioctadecanoylglycerol + Diphosphate in the cytosol. CDP-diacylglycerol synthetase (n-C18:0) (EC 2.7.7.41), encoded by SK9_RS10895.
- CDP-1,2-dioctadecanoylglycerol + Glycerol 3-phosphate -> CMP + H+ + Phosphatidylglycerophosphate (dioctadecanoyl, n-C18:0) in the cytosol. Phosphatidylglycerol synthase (n-C18:0) (EC 2.7.8.5), encoded by SK9_RS05915 or SK9_RS03730.
- H2O + Phosphatidylglycerophosphate (dioctadecanoyl, n-C18:0) -> Phosphatidylglycerol (dioctadecanoyl, n-C18:0) + phosphate in the cytosol. phosphatidylglycerol phosphate phosphatase (n-C18:0) (EC 3.1.3.27), no gene assigned.
- 2 Phosphatidylglycerol (dioctadecanoyl, n-C18:0) <-> cardiolipin (tetraoctadecanoyl, n-C18:0) + Glycerol in the cytosol. stearoyl-cardiolipin synthase (EC 2.7.8.-), encoded by SK9_RS07665 or SK9_RS12315.
- 2 Phosphatidylglycerol (ditetradecanoyl, n-C14:0) <-> cardiolipin (tetratetradecanoyl, n-C14:0) + Glycerol in the cytosol. myristoyl-cardiolipin synthase (EC 2.7.8.-), encoded by SK9_RS07665 or SK9_RS12315.
- 2 Phosphatidylglycerol (dihexadecanoyl, n-C16:0) <-> cardiolipin (tetrahexadecanoyl, n-C16:0) + Glycerol in the cytosol. palmitoyl-cardiolipin synthase (EC 2.7.8.-), encoded by SK9_RS12315 or SK9_RS07665.
- 2 Phosphatidylglycerol (12-methyl-tetradecanoyl, anteiso-C15) <-> cardiolipin (12-methyl-tetradecanoyl, anteiso-C15) + Glycerol in the cytosol. anteisopentadecanoyl-cardiolipin synthase (EC 2.7.8.-), encoded by SK9_RS12315 or SK9_RS07665.
- 2 Phosphatidylglycerol (14-methyl-hexadecanoyl, anteiso-C17) <-> cardiolipin (14-methyl-hexadecanoyl, anteiso-C17) + Glycerol in the cytosol. anteisoheptadecanoyl-cardiolipin synthase (EC 2.7.8.-), encoded by SK9_RS12315 or SK9_RS07665.
- 2 Phosphatidylglycerol (12-methyltridecanoyl, iso-C14) <-> cardiolipin (12-methyl-tridecanoyl, iso-C14) + Glycerol in the cytosol. isotetradecanoyl-cardiolipin synthase (EC 2.7.8.-), encoded by SK9_RS07665 or SK9_RS12315.
- 2 Phosphatidylglycerol (13-methyltetradecanoyl, iso-C15) <-> cardiolipin (13-methyl-tetradecanoyl, iso-C15) + Glycerol in the cytosol. isopentadecanoyl-cardiolipin synthase (EC 2.7.8.-), encoded by SK9_RS12315 or SK9_RS07665.
- 2 Phosphatidylglycerol (14-methylpentadecanoyl, iso-C16) <-> cardiolipin (14-methyl-pentadecanoyl, iso-C16) + Glycerol in the cytosol. isohexadecanoyl-cardiolipin synthase (EC 2.7.8.-), encoded by SK9_RS07665 or SK9_RS12315.
- 2 Phosphatidylglycerol (15-methyl-hexadecanoyl, iso-C17) <-> cardiolipin (15-methyl-hexadecanoyl, iso-C17) + Glycerol in the cytosol. isoheptadecanoyl-cardiolipin synthase (EC 2.7.8.-), encoded by SK9_RS07665 or SK9_RS12315.
- Glycerol + NAD+ -> glycerone + H+ + NADH in the cytosol. Glycerol dehydrogenase (EC 1.1.1.6), encoded by SK9_RS16860 or SK9_RS10115 or SK9_RS10120.
- ATP + Glycerol -> ADP + Glycerol 3-phosphate + H+ in the cytosol. Glycerol Kinase (EC 2.7.1.30), encoded by SK9_RS05895.
- Dodecanoyl-ACP (n-C12:0ACP) + Glycerol 3-phosphate -> 1-acyl-sn-glycerol 3-phosphate(2-) + acyl carrier protein in the cytosol. glycerol-3-phosphate acyltransferase (C12:0) (EC 2.3.1.15), encoded by SK9_RS04755 and SK9_RS08015.
- 1-acyl-sn-glycerol 3-phosphate(2-) + Dodecanoyl-ACP (n-C12:0ACP) -> acyl carrier protein + 1,2-didodecanoyl-sn-glycerol 3-phosphate in the cytosol. 1-tetradecanoyl-sn-glycerol 3-phosphate O-acyltransferase (n-C12:0) (EC 2.3.1.51), encoded by SK9_RS16120.
- CTP + H+ + 1,2-didodecanoyl-sn-glycerol 3-phosphate -> CDP-1,2-didodecanoylglycerol + Diphosphate in the cytosol. CDP-diacylglycerol synthetase (n-C12:0) (EC 2.7.7.41), encoded by SK9_RS10895.
- CDP-1,2-didodecanoylglycerol + Glycerol 3-phosphate -> CMP + H+ + Phosphatidylglycerophosphate (didodecanoyl, n-C12:0) in the cytosol. Phosphatidylglycerol synthase (n-C12:0) (EC 2.7.8.5), encoded by SK9_RS03730 or SK9_RS05915.
- Glycerol 3-phosphate + Myristoyl-ACP (n-C14:0ACP) -> 1-tetradecanoyl-sn-glycerol 3-phosphate + acyl carrier protein in the cytosol. glycerol-3-phosphate acyltransferase (C14:0) (EC 2.3.1.15), encoded by SK9_RS08015 and SK9_RS04755.
- 1-tetradecanoyl-sn-glycerol 3-phosphate + Myristoyl-ACP (n-C14:0ACP) -> acyl carrier protein + 1,2-ditetradecanoyl-sn-glycerol 3-phosphate in the cytosol. 1-tetradecanoyl-sn-glycerol 3-phosphate O-acyltransferase (n-C14:0) (EC 2.3.1.51), encoded by SK9_RS16120.
- Glycerol 3-phosphate + cis-tetradec-7-enoyl-[acyl-carrier protein] (n-C14:1) -> 1-tetradec-7-enoyl-sn-glycerol 3-phosphate + acyl carrier protein in the cytosol. glycerol-3-phosphate acyltransferase (C14:1) (EC 2.3.1.15), encoded by SK9_RS08015 and SK9_RS04755.
- 1-tetradec-7-enoyl-sn-glycerol 3-phosphate + cis-tetradec-7-enoyl-[acyl-carrier protein] (n-C14:1) -> acyl carrier protein + 1,2-ditetradec-7-enoyl-sn-glycerol 3-phosphate in the cytosol. 1-tetradec-7-enoyl-sn-glycerol 3-phosphate O-acyltransferase (n-C14:1) (EC 2.3.1.51), encoded by SK9_RS16120.
- CTP + H+ + 1,2-ditetradec-7-enoyl-sn-glycerol 3-phosphate -> CDP-1,2-ditetradec-7-enoylglycerol + Diphosphate in the cytosol. CDP-diacylglycerol synthetase (n-C14:1) (EC 2.7.7.41), encoded by SK9_RS10895.
- CDP-1,2-ditetradec-7-enoylglycerol + Glycerol 3-phosphate -> CMP + H+ + Phosphatidylglycerophosphate (ditetradec-7-enoyl, n-C14:1) in the cytosol. Phosphatidylglycerol synthase (n-C14:1) (EC 2.7.8.5), encoded by SK9_RS05915 or SK9_RS03730.
- Glycerol 3-phosphate + Palmitoyl-ACP (n-C16:0ACP) -> 1-hexadecanoyl-sn-glycerol 3-phosphate + acyl carrier protein in the cytosol. glycerol-3-phosphate acyltransferase (C16:0) (EC 2.3.1.15), encoded by SK9_RS08015 and SK9_RS04755.
- 1-hexadecanoyl-sn-glycerol 3-phosphate + Palmitoyl-CoA (n-C16:0CoA) -> CoA + 1,2-dihexadecanoyl-sn-glycerol 3-phosphate in the cytosol. palmitoyl-1-acylglycerol-3-phosphate O-acyltransferase (EC 2.3.1.51), encoded by SK9_RS16120.
- CTP + H+ + 1,2-dihexadecanoyl-sn-glycerol 3-phosphate -> CDP-1,2-dihexadecanoylglycerol + Diphosphate in the cytosol. CDP-diacylglycerol synthetase (n-C16:0) (EC 2.7.7.41), encoded by SK9_RS10895.
- CDP-1,2-dihexadecanoylglycerol + Glycerol 3-phosphate -> CMP + H+ + Phosphatidylglycerophosphate (dihexadecanoyl, n-C16:0) in the cytosol. Phosphatidylglycerol synthase (n-C16:0) (EC 2.7.8.5), encoded by SK9_RS05915 or SK9_RS03730.
- 1-hexadecanoyl-sn-glycerol 3-phosphate + Palmitoyl-ACP (n-C16:0ACP) -> acyl carrier protein + 1,2-dihexadecanoyl-sn-glycerol 3-phosphate in the cytosol. 1-hexadecanoyl-sn-glycerol 3-phosphate O-acyltransferase (n-C16:0) (EC 2.3.1.51), encoded by SK9_RS16120.
- Glycerol 3-phosphate + cis-hexadec-9-enoyl-[acyl-carrier protein] (n-C16:1) -> 1-hexadec-9-enoyl-sn-glycerol 3-phosphate + acyl carrier protein in the cytosol. glycerol-3-phosphate acyltransferase (C16:1) (EC 2.3.1.15), encoded by SK9_RS08015 and SK9_RS04755.
- 1-hexadec-9-enoyl-sn-glycerol 3-phosphate + cis-hexadec-9-enoyl-[acyl-carrier protein] (n-C16:1) -> acyl carrier protein + 1,2-dihexadec-9-enoyl-sn-glycerol 3-phosphate in the cytosol. 1-hexadec-7-enoyl-sn-glycerol 3-phosphate O-acyltransferase (n-C16:1) (EC 2.3.1.51), encoded by SK9_RS16120.
- CTP + H+ + 1,2-dihexadec-9-enoyl-sn-glycerol 3-phosphate -> CDP-1,2-dihexadec-9-enoylglycerol + Diphosphate in the cytosol. CDP-diacylglycerol synthetase (n-C16:1) (EC 2.7.7.41), encoded by SK9_RS10895.
- CDP-1,2-dihexadec-9-enoylglycerol + Glycerol 3-phosphate -> CMP + H+ + Phosphatidylglycerophosphate (dihexadec-9-enoyl, n-C16:1) in the cytosol. Phosphatidylglycerol synthase (n-C16:1) (EC 2.7.8.5), encoded by SK9_RS05915 or SK9_RS03730.
- Glycerol 3-phosphate + Octadecanoyl-ACP (n-C18:0ACP) -> 1-octadecanoyl-sn-glycerol 3-phosphate + acyl carrier protein in the cytosol. glycerol-3-phosphate acyltransferase (C18:0) (EC 2.3.1.15), encoded by SK9_RS08015 and SK9_RS04755.
- 1-octadecanoyl-sn-glycerol 3-phosphate + Octadecanoyl-ACP (n-C18:0ACP) -> acyl carrier protein + 1,2-dioctadecanoyl-sn-glycerol 3-phosphate in the cytosol. 1-octadecanoyl-sn-glycerol 3-phosphate O-acyltransferase (n-C18:0) (EC 2.3.1.51), encoded by SK9_RS16120.
- Glycerol 3-phosphate + cis-octadec-11-enoyl-[acyl-carrier protein] (n-C18:1) -> 1-octadec-11-enoyl-sn-glycerol 3-phosphate + acyl carrier protein in the cytosol. glycerol-3-phosphate acyltransferase (C18:1) (EC 2.3.1.15), encoded by SK9_RS04755 and SK9_RS08015.
- 1-octadec-11-enoyl-sn-glycerol 3-phosphate + cis-octadec-11-enoyl-[acyl-carrier protein] (n-C18:1) -> acyl carrier protein + 1,2-dioctadec-11-enoyl-sn-glycerol 3-phosphate in the cytosol. 1-octadec-7-enoyl-sn-glycerol 3-phosphate O-acyltransferase (n-C18:1) (EC 2.3.1.51), encoded by SK9_RS16120.
- CTP + H+ + 1,2-dioctadec-11-enoyl-sn-glycerol 3-phosphate -> CDP-1,2-dioctadec-11-enoylglycerol + Diphosphate in the cytosol. CDP-diacylglycerol synthetase (n-C18:1) (EC 2.7.7.41), encoded by SK9_RS10895.
- CDP-1,2-dioctadec-11-enoylglycerol + Glycerol 3-phosphate -> CMP + H+ + Phosphatidylglycerophosphate (dioctadec-11-enoyl, n-C18:1) in the cytosol. Phosphatidylglycerol synthase (n-C18:1) (EC 2.7.8.5), encoded by SK9_RS05915 or SK9_RS03730.
- fa4coa,Anteiso-C15:0 CoA Anteisopentadecanoyl-CoA + Glycerol 3-phosphate + H+ -> 1-anteisopentadecanoyl-sn-glycerol 3-phosphate (12-methyl-tetradecanoyl, anteiso-C15) + CoA in the cytosol. anteisopentadecanoyl-glycerol-3-phosphate O-acyltransferase (EC 2.3.1.15), encoded by SK9_RS04755 and SK9_RS08015.
- 1-anteisopentadecanoyl-sn-glycerol 3-phosphate (12-methyl-tetradecanoyl, anteiso-C15) + fa4coa,Anteiso-C15:0 CoA Anteisopentadecanoyl-CoA -> CoA + H+ + 1,2-dianteisopentadecanoyl-sn-glycerol 3-phosphate (12-methyl-tetradecanoyl, anteiso-C15) in the cytosol. anteisopentadecanoyl-1-acylglycerol-3-phosphate O-acyltransferase (EC 2.3.1.51), encoded by SK9_RS16120.
- CTP + H+ + 1,2-dianteisopentadecanoyl-sn-glycerol 3-phosphate (12-methyl-tetradecanoyl, anteiso-C15) -> CDP-1,2-dianteisopentadecanoylglycerol (12-methyl-tetradecanoyl, anteiso-C15) + Diphosphate in the cytosol. anteisopentadecanoyl-phosphatidate cytidylyltransferase (EC 2.7.7.41), encoded by SK9_RS10895.
- CDP-1,2-dianteisopentadecanoylglycerol (12-methyl-tetradecanoyl, anteiso-C15) + Glycerol 3-phosphate -> CMP + H+ + Phosphatidylglycerophosphate (12-methyl-tetradecanoyl, anteiso-C15) in the cytosol. anteisopentadecanoyl-CDPdiacylglycerolsn-glycerol-3-phosphate 3-phosphatidyltransferase (EC 2.7.8.5), encoded by SK9_RS05915 or SK9_RS03730.
- fa12coa,Anteiso-C17:0 CoA Anteisoheptadecanoyl-CoA + Glycerol 3-phosphate -> 1-anteisoheptadecanoyl-sn-glycerol 3-phosphate (14-methyl-hexadecanoyl, anteiso-C17) + CoA in the cytosol. anteisoheptadecanoyl-glycerol-3-phosphate O-acyltransferase (EC 2.3.1.15), encoded by SK9_RS04755 and SK9_RS08015.
- 1-anteisoheptadecanoyl-sn-glycerol 3-phosphate (14-methyl-hexadecanoyl, anteiso-C17) + fa12coa,Anteiso-C17:0 CoA Anteisoheptadecanoyl-CoA -> CoA + 1,2-dianteisoheptadecanoyl-sn-glycerol 3-phosphate (14-methyl-hexadecanoyl, anteiso-C17) in the cytosol. anteisoheptadecanoyl-1-acylglycerol-3-phosphate O-acyltransferase (EC 2.3.1.51), encoded by SK9_RS16120.
- CTP + H+ + 1,2-dianteisoheptadecanoyl-sn-glycerol 3-phosphate (14-methyl-hexadecanoyl, anteiso-C17) -> CDP-1,2-dianteisoheptadecanoylglycerol (14-methyl-hexadecanoyl, anteiso-C17) + Diphosphate in the cytosol. anteisoheptadecanoyl-phosphatidate cytidylyltransferase (EC 2.7.7.41), encoded by SK9_RS10895.
- CDP-1,2-dianteisoheptadecanoylglycerol (14-methyl-hexadecanoyl, anteiso-C17) + Glycerol 3-phosphate -> CMP + H+ + Phosphatidylglycerophosphate (14-methyl-hexadecanoyl, anteiso-C17) in the cytosol. anteisoheptadecanoyl-CDPdiacylglycerolsn-glycerol-3-phosphate 3-phosphatidyltransferase (EC 2.7.8.5), encoded by SK9_RS05915 or SK9_RS03730.
- H2O + Phosphatidylglycerophosphate (14-methyl-hexadecanoyl, anteiso-C17) -> Phosphatidylglycerol (14-methyl-hexadecanoyl, anteiso-C17) + phosphate in the cytosol. anteisoheptadecanoyl-Phosphatidylglycerophosphate phosphohydrolase (EC 3.1.3.27), no gene assigned.
- CDP-1,2-dianteisoheptadecanoylglycerol (14-methyl-hexadecanoyl, anteiso-C17) + L-serine -> CMP + H+ + Phosphatidylserine (14-methyl-hexadecanoyl, anteiso-C17) in the cytosol. anteisoheptadecanoyl-CDPdiacylglycerol-serine O-phosphatidyltransferase (EC 2.7.8.8), no gene assigned.
- H+ + Phosphatidylserine (14-methyl-hexadecanoyl, anteiso-C17) -> CO2 + Phosphatidylethanolamine (14-methyl-hexadecanoyl, anteiso-C17) in the cytosol. anteisoheptadecanoyl-phosphatidylserine decarboxylase (EC 4.1.1.65), no gene assigned.
- H2O + 1,2-dianteisoheptadecanoyl-sn-glycerol 3-phosphate (14-methyl-hexadecanoyl, anteiso-C17) -> 1,2-Dianteisoheptadecanoyl-sn-glycerol + phosphate in the cytosol. anteisoheptadecanoyl-phosphatidic acid phosphatase (EC 3.1.3.4), no gene assigned.
- 1,2-Dianteisoheptadecanoyl-sn-glycerol + UDPglucose <-> H+ + Monoglucosyl-1,2 dianteisoheptadecanoylglycerol + UDP in the cytosol. anteisoheptadecanoyl-UDP-glucosyltransferase (monoglucosyl), no gene assigned.
- Monoglucosyl-1,2 dianteisoheptadecanoylglycerol + UDPglucose <-> Diglucosyl-1,2 dianteisoheptadecanoylglycerol + H+ + UDP in the cytosol. anteisoheptadecanoyl-UDP-glucosyltransferase (diglucosyl), no gene assigned.
- 1,2-Dianteisoheptadecanoyl-sn-glycerol + ATP -> ADP + H+ + 1,2-dianteisoheptadecanoyl-sn-glycerol 3-phosphate (14-methyl-hexadecanoyl, anteiso-C17) in the cytosol. anteisoheptadecanoyl-Diacylglycerol kinase (EC 2.7.1.107), encoded by SK9_RS12100.
- Glycerol 3-phosphate + H+ + fa1coa,Iso-C14:0 CoA Isotetradecanoyl-CoA -> 1-isotetradecanoyl-sn-glycerol 3-phosphate (12-methyl-tridecanoyl, iso-C14) + CoA in the cytosol. isotetradecanoyl-glycerol-3-phosphate O-acyltransferase (EC 2.3.1.15), encoded by SK9_RS04755 and SK9_RS08015.
- 1-isotetradecanoyl-sn-glycerol 3-phosphate (12-methyl-tridecanoyl, iso-C14) + fa1coa,Iso-C14:0 CoA Isotetradecanoyl-CoA -> CoA + H+ + 1,2-diisotetradecanoyl-sn-glycerol 3-phosphate (12-methyl-tridecanoyl, iso-C14) in the cytosol. isotetradecanoyl-1-acylglycerol-3-phosphate O-acyltransferase (EC 2.3.1.51), encoded by SK9_RS16120.
- CTP + H+ + 1,2-diisotetradecanoyl-sn-glycerol 3-phosphate (12-methyl-tridecanoyl, iso-C14) -> CDP-1,2-diisotetradecanoylglycerol (12-methyl-tridecanoyl, iso-C14) + Diphosphate in the cytosol. isotetradecanoyl-phosphatidate cytidylyltransferase (EC 2.7.7.41), encoded by SK9_RS10895.
- CDP-1,2-diisotetradecanoylglycerol (12-methyl-tridecanoyl, iso-C14) + Glycerol 3-phosphate -> CMP + H+ + Phosphatidylglycerophosphate (12-methyltridecanoyl, iso-C14) in the cytosol. isotetradecanoyl-CDPdiacylglycerolsn-glycerol-3-phosphate 3-phosphatidyltransferase (EC 2.7.8.5), encoded by SK9_RS03730 or SK9_RS05915.
- Glycerol 3-phosphate + H+ + fa3coa,Iso-C15:0 CoA Isopentadecanoyl-CoA -> 1-isopentadecanoyl-sn-glycerol 3-phosphate (13-methyl-tetradecanoyl, iso-C15) + CoA in the cytosol. isopentadecanoyl-glycerol-3-phosphate O-acyltransferase (EC 2.3.1.15), encoded by SK9_RS08015 and SK9_RS04755.
- 1-isopentadecanoyl-sn-glycerol 3-phosphate (13-methyl-tetradecanoyl, iso-C15) + fa3coa,Iso-C15:0 CoA Isopentadecanoyl-CoA -> CoA + H+ + 1,2-diisopentadecanoyl-sn-glycerol 3-phosphate (13-methyl-tetradecanoyl, iso-C15) in the cytosol. isopentadecanoyl-1-acylglycerol-3-phosphate O-acyltransferase (EC 2.3.1.51), encoded by SK9_RS16120.
- CTP + H+ + 1,2-diisopentadecanoyl-sn-glycerol 3-phosphate (13-methyl-tetradecanoyl, iso-C15) -> CDP-1,2-diisopentadecanoylglycerol (13-methyl-tetradecanoyl, iso-C15) + Diphosphate in the cytosol. isopentadecanoyl-phosphatidate cytidylyltransferase (EC 2.7.7.41), encoded by SK9_RS10895.
- CDP-1,2-diisopentadecanoylglycerol (13-methyl-tetradecanoyl, iso-C15) + Glycerol 3-phosphate -> CMP + H+ + Phosphatidylglycerophosphate (13-methyltetradecanoyl, iso-C15) in the cytosol. isopentadecanoyl-CDPdiacylglycerolsn-glycerol-3-phosphate 3-phosphatidyltransferase (EC 2.7.8.5), encoded by SK9_RS05915 or SK9_RS03730.
- Glycerol 3-phosphate + H+ + fa6coa,Iso-C16:0 CoA Isohexadecanoyl-CoA -> 1-isohexadecanoyl-sn-glycerol 3-phosphate (14-methyl-pentadecanoyl, iso-C16) + CoA in the cytosol. isohexadecanoyl-glycerol-3-phosphate O-acyltransferase (EC 2.3.1.15), encoded by SK9_RS08015 and SK9_RS04755.
- 1-isohexadecanoyl-sn-glycerol 3-phosphate (14-methyl-pentadecanoyl, iso-C16) + fa6coa,Iso-C16:0 CoA Isohexadecanoyl-CoA -> CoA + H+ + 1,2-diisohexadecanoyl-sn-glycerol 3-phosphate (14-methyl-pentadecanoyl, iso-C16) in the cytosol. isohexadecanoyl-1-acylglycerol-3-phosphate O-acyltransferase (EC 2.3.1.51), encoded by SK9_RS16120.
- CTP + H+ + 1,2-diisohexadecanoyl-sn-glycerol 3-phosphate (14-methyl-pentadecanoyl, iso-C16) -> CDP-1,2-diisohexadecanoylglycerol (14-methyl-pentadecanoyl, iso-C16) + Diphosphate in the cytosol. isohexadecanoyl-phosphatidate cytidylyltransferase (EC 2.7.7.41), encoded by SK9_RS10895.
- CDP-1,2-diisohexadecanoylglycerol (14-methyl-pentadecanoyl, iso-C16) + Glycerol 3-phosphate -> CMP + H+ + Phosphatidylglycerophosphate (14-methylpentadecanoyl, iso-C16) in the cytosol. isohexadecanoyl-CDPdiacylglycerolsn-glycerol-3-phosphate 3-phosphatidyltransferase (EC 2.7.8.5), encoded by SK9_RS03730 or SK9_RS05915.
- Glycerol 3-phosphate + fa11coa, Iso-C17:0 CoA Isoheptadecanoyl-CoA -> 1-isoheptadecanoyl-sn-glycerol 3-phosphate (15-methyl-hexadecanoyl, iso-C17) + CoA in the cytosol. isoheptadecanoyl-glycerol-3-phosphate O-acyltransferase (EC 2.3.1.15), encoded by SK9_RS04755 and SK9_RS08015.
- 1-isoheptadecanoyl-sn-glycerol 3-phosphate (15-methyl-hexadecanoyl, iso-C17) + fa11coa, Iso-C17:0 CoA Isoheptadecanoyl-CoA -> CoA + 1,2-diisoheptadecanoyl-sn-glycerol 3-phosphate (15-methyl-hexadecanoyl, iso-C17) in the cytosol. isoheptadecanoyl-1-acylglycerol-3-phosphate O-acyltransferase (EC 2.3.1.51), encoded by SK9_RS16120.
- CTP + H+ + 1,2-diisoheptadecanoyl-sn-glycerol 3-phosphate (15-methyl-hexadecanoyl, iso-C17) -> CDP-1,2-diisoheptadecanoylglycerol (15-methyl-hexadecanoyl, iso-C17) + Diphosphate in the cytosol. isoheptadecanoyl-phosphatidate cytidylyltransferase (EC 2.7.7.41), encoded by SK9_RS10895.
- CDP-1,2-diisoheptadecanoylglycerol (15-methyl-hexadecanoyl, iso-C17) + Glycerol 3-phosphate -> CMP + H+ + Phosphatidylglycerophosphate (15-methyl-hexadecanoyl, iso-C17) in the cytosol. isoheptadecanoyl-CDPdiacylglycerolsn-glycerol-3-phosphate 3-phosphatidyltransferase (EC 2.7.8.5), encoded by SK9_RS03730 or SK9_RS05915.
- H2O + Phosphatidylglycerophosphate (15-methyl-hexadecanoyl, iso-C17) -> Phosphatidylglycerol (15-methyl-hexadecanoyl, iso-C17) + phosphate in the cytosol. isoheptadecanoyl-Phosphatidylglycerophosphate phosphohydrolase (EC 3.1.3.27), no gene assigned.
- CDP-1,2-diisoheptadecanoylglycerol (15-methyl-hexadecanoyl, iso-C17) + L-serine -> CMP + H+ + Phosphatidylserine (15-methyl-hexadecanoyl, iso-C17) in the cytosol. isoheptadecanoyl-CDPdiacylglycerol-serine O-phosphatidyltransferase (EC 2.7.8.8), no gene assigned.
- H+ + Phosphatidylserine (15-methyl-hexadecanoyl, iso-C17) -> CO2 + Phosphatidylethanolamine (15-methyl-hexadecanoyl, iso-C17) in the cytosol. isoheptadecanoyl-phosphatidylserine decarboxylase (EC 4.1.1.65), no gene assigned.
- H2O + 1,2-diisoheptadecanoyl-sn-glycerol 3-phosphate (15-methyl-hexadecanoyl, iso-C17) -> 1,2-Diisoheptadecanoyl-sn-glycerol + phosphate in the cytosol. isoheptadecanoyl-phosphatidic acid phosphatase (EC 3.1.3.4), no gene assigned.
- 1,2-Diisoheptadecanoyl-sn-glycerol + ATP -> ADP + H+ + 1,2-diisoheptadecanoyl-sn-glycerol 3-phosphate (15-methyl-hexadecanoyl, iso-C17) in the cytosol. isoheptadecanoyl-Diacylglycerol kinase (EC 2.7.1.107), encoded by SK9_RS12100.
- CTP + Glycerol 3-phosphate + H+ -> CDPglycerol + Diphosphate in the cytosol. glycerol-3-phosphate cytidylyltransferase (EC 2.7.7.39), no gene assigned.
- Glycerol 3-phosphate + NAD+ <-> Dihydroxyacetone phosphate + H+ + NADH in the cytosol. Glycerol-3-Phosphate Dehydrogenase (NAD) (EC 1.1.1.94), encoded by SK9_RS17010 or SK9_RS12245.
- Glycerol 3-phosphate + NADP+ -> Dihydroxyacetone phosphate + H+ + NADPH in the cytosol. glycerol-3-phosphate dehydrogenase (NADP) (EC 1.1.1.94), encoded by SK9_RS12245 or SK9_RS17010.
- Glycerol 3-phosphate + O2 -> Dihydroxyacetone phosphate + Hydrogen peroxide in the cytosol. glycerol 3 phosphate oxidase (EC 1.1.3.21), encoded by SK9_RS05900.
- CDP-1,2-dioctadecanoylglycerol + L-serine -> CMP + H+ + phosphatidylserine (dioctadecanoyl, n-C18:0) in the cytosol. Phosphatidylserine syntase (n-C18:0) (EC 2.7.8.8), no gene assigned.
- H+ + phosphatidylserine (dioctadecanoyl, n-C18:0) -> CO2 + phosphatidylethanolamine (dioctadecanoyl, n-C18:0) in the cytosol. Phosphatidylserine decarboxylase (n-C18:0) (EC 4.1.1.65), no gene assigned.
- Acetyl-CoA + H2O + 2,3,4,5-Tetrahydrodipicolinate <-> N Acetyl L 2 amino 6 oxopimelate + CoA in the cytosol. apolipoprotein N acyl transferase (EC 2.3.1.-), encoded by 1157458.3.607.peg.
- 1,2-Diacyl-sn-glycerol (didodecanoyl, n-C12:0) + ATP -> ADP + H+ + 1,2-didodecanoyl-sn-glycerol 3-phosphate in the cytosol. diacylglycerol kinase (n-C12:0) (EC 2.7.1.107), encoded by SK9_RS12100.
- 1,2-Diacyl-sn-glycerol (ditetradecanoyl, n-C14:0) + ATP -> ADP + H+ + 1,2-ditetradecanoyl-sn-glycerol 3-phosphate in the cytosol. diacylglycerol kinase (n-C14:0) (EC 2.7.1.107), encoded by SK9_RS12100.
- 1,2-Diacyl-sn-glycerol (ditetradec-7-enoyl, n-C14:1) + ATP -> ADP + H+ + 1,2-ditetradec-7-enoyl-sn-glycerol 3-phosphate in the cytosol. diacylglycerol kinase (n-C14:1) (EC 2.7.1.107), encoded by SK9_RS12100.
- 1,2-Diacyl-sn-glycerol (dihexadecanoyl, n-C16:0) + ATP -> ADP + H+ + 1,2-dihexadecanoyl-sn-glycerol 3-phosphate in the cytosol. diacylglycerol kinase (n-C16:0) (EC 2.7.1.107), encoded by SK9_RS12100.
- 1,2-Diacyl-sn-glycerol (dihexadec-9-enoyl, n-C16:1) + ATP -> ADP + H+ + 1,2-dihexadec-9-enoyl-sn-glycerol 3-phosphate in the cytosol. diacylglycerol kinase (n-C16:1) (EC 2.7.1.107), encoded by SK9_RS12100.
- 1,2-Diacyl-sn-glycerol (dioctadecanoyl, n-C18:0) + ATP -> ADP + H+ + 1,2-dioctadecanoyl-sn-glycerol 3-phosphate in the cytosol. diacylglycerol kinase (n-C18:0) (EC 2.7.1.107), encoded by SK9_RS12100.
- 1,2-Diacyl-sn-glycerol (dioctadec-11-enoyl, n-C18:1) + ATP -> ADP + H+ + 1,2-dioctadec-11-enoyl-sn-glycerol 3-phosphate in the cytosol. diacylglycerol kinase (n-C18:1) (EC 2.7.1.107), encoded by SK9_RS12100.
- sn-Glycero-3-phosphocholine + H2O -> Choline + Glycerol 3-phosphate + H+ in the cytosol. Glycerophosphodiester Phosphodiesterase (Glycerophosphocholine) (EC 3.1.4.2, 3.1.4.46), encoded by SK9_RS13015 or SK9_RS11155.
- sn-Glycero-3-phosphoethanolamine + H2O -> Ethanolamine + Glycerol 3-phosphate + H+ in the cytosol. Glycerophosphodiester phosphodiesterase (Glycerophosphoethanolamine) (EC 3.1.4.46), encoded by SK9_RS13015 or SK9_RS11155.
- Glycerophosphoglycerol + H2O -> Glycerol 3-phosphate + Glycerol + H+ in the cytosol. Glycerophosphodiester phosphodiesterase (Glycerophosphoglycerol) (EC 3.1.4.46), encoded by SK9_RS13015 or SK9_RS11155.
- 1,2-Dianteisopentadecanoyl-sn-glycerol + ATP -> ADP + H+ + 1,2-dianteisopentadecanoyl-sn-glycerol 3-phosphate (12-methyl-tetradecanoyl, anteiso-C15) in the cytosol. anteisopentadecanoyl-Diacylglycerol kinase (EC 2.7.1.107), encoded by SK9_RS12100.
- 1,2-Diisohexadecanoyl-sn-glycerol + ATP -> ADP + H+ + 1,2-diisohexadecanoyl-sn-glycerol 3-phosphate (14-methyl-pentadecanoyl, iso-C16) in the cytosol. isohexadecanoyl-Diacylglycerol kinase (EC 2.7.1.107), encoded by SK9_RS12100.
- 1,2-Diisopentadecanoyl-sn-glycerol + ATP -> ADP + H+ + 1,2-diisopentadecanoyl-sn-glycerol 3-phosphate (13-methyl-tetradecanoyl, iso-C15) in the cytosol. isopentadecanoyl-Diacylglycerol kinase (EC 2.7.1.107), encoded by SK9_RS12100.
- 1,2-Diisotetradecanoyl-sn-glycerol + ATP -> ADP + H+ + 1,2-diisotetradecanoyl-sn-glycerol 3-phosphate (12-methyl-tridecanoyl, iso-C14) in the cytosol. isotetradecanoyl-Diacylglycerol kinase (EC 2.7.1.107), encoded by SK9_RS12100.

Genes: SK9_RS05730, SK9_RS15165, SK9_RS16120, 1157458.3.607.peg, SK9_RS07665, SK9_RS12315, SK9_RS12100, SK9_RS10895, SK9_RS04755, SK9_RS08015, SK9_RS17010, SK9_RS12245, SK9_RS05900, SK9_RS16860, SK9_RS10115, SK9_RS10120, SK9_RS05895, SK9_RS13015, SK9_RS11155, SK9_RS03730, SK9_RS05915